Cardiolipin Biosynthesis CL(i-14:0/i-12:0/a-13:0/i-21:0) (SMP0061680, PW062632)

Organism: Homo sapiens
Category: Disease

Reactions
1. NADH + Dihydroxyacetone phosphate + Hydrogen Ion => NAD + Glycerol 3-phosphate; catalyst: Glycerol-3-phosphate dehydrogenase [NAD(+)], cytoplasmic (GPD1)
2. Isotetradecanoyl-CoA + Glycerol 3-phosphate => Coenzyme A + LPA(i-14:0/0:0); catalyst: Glycerol-3-phosphate acyltransferase 1, mitochondrial (GPAM)
3. LPA(i-14:0/0:0) + Isododecanoyl-CoA => Coenzyme A + PA(i-14:0/i-12:0); catalyst: 1-acyl-sn-glycerol-3-phosphate acyltransferase epsilon (AGPAT5)
4. PA(i-14:0/i-12:0) + Cytidine triphosphate => CDP-DG(i-14:0/i-12:0) + Pyrophosphate; catalyst: Phosphatidate cytidylyltransferase 2 (CDS2); EC 2.7.7.41
5. CDP-DG(i-14:0/i-12:0) + Glycerol 3-phosphate => Cytidine monophosphate + PGP(i-14:0/i-12:0); catalyst: CDP-diacylglycerol--glycerol-3-phosphate 3-phosphatidyltransferase, mitochondrial (PGS1); EC 2.7.8.5
6. Water + PGP(i-14:0/i-12:0) => PG(i-14:0/i-12:0) + Phosphate; catalyst: Phosphatidylglycerophosphatase and protein-tyrosine phosphatase 1 (PTPMT1)
7. PG(i-14:0/i-12:0) + CDP-DG(a-13:0/i-21:0) => Cytidine monophosphate + CL(i-14:0/i-12:0/a-13:0/i-21:0); catalyst: Cardiolipin synthase (CRLS1)

Linked pathways
Glycolysis via Dihydroxyacetone phosphate

Proteins
Phosphatidate cytidylyltransferase 2 (CDS2, O95674); Cardiolipin synthase (CRLS1, Q9UJA2); CDP-diacylglycerol--glycerol-3-phosphate 3-phosphatidyltransferase, mitochondrial (PGS1, Q32NB8); Glycerol-3-phosphate acyltransferase 1, mitochondrial (GPAM, Q9HCL2); Glycerol-3-phosphate dehydrogenase [NAD(+)], cytoplasmic (GPD1, P21695); Phosphatidylglycerophosphatase and protein-tyrosine phosphatase 1 (PTPMT1, Q8WUK0); 1-acyl-sn-glycerol-3-phosphate acyltransferase epsilon (AGPAT5, Q9NUQ2)

Metabolites
CDP-DG(a-13:0/i-21:0); CDP-DG(i-14:0/i-12:0); CL(i-14:0/i-12:0/a-13:0/i-21:0); Coenzyme A; Cytidine monophosphate; Cytidine triphosphate; Dihydroxyacetone phosphate; Glycerol 3-phosphate; Hydrogen Ion; Isododecanoyl-CoA; Isotetradecanoyl-CoA; LPA(i-14:0/0:0); NAD; NADH; PA(i-14:0/i-12:0); PG(i-14:0/i-12:0); PGP(i-14:0/i-12:0); Phosphate; Pyrophosphate; Water

Description
Cardiolipin (CL) is an important component of the inner mitochondrial membrane where it constitutes about 20% of the total lipid composition. It is essential for the optimal function of numerous enzymes that are involved in mitochondrial energy metabolism. (Wikipedia) Cardiolipin biosynthesis occurs mainly in the mitochondria, but there also exists an alternative synthesis route for CDP-diacylglycerol that takes place in the endoplasmic reticulum. This second route may supplement this pathway. All membrane-localized enzymes are coloured dark green in the image. First, dihydroxyacetone phosphate (or glycerone phosphate) from glycolysis is used by the cytosolic enzyme glycerol-3-phosphate dehydrogenase [NAD(+)] to synthesize sn-glycerol 3-phosphate. Second, the mitochondrial outer membrane enzyme glycerol-3-phosphate acyltransferase esterifies an acyl-group to the sn-1 position of sn-glycerol 3-phosphate to form 1-acyl-sn-glycerol 3-phosphate (lysophosphatidic acid or LPA). Third, the enzyme 1-acyl-sn-glycerol-3-phosphate acyltransferase converts LPA into phosphatidic acid (PA or 1,2-diacyl-sn-glycerol 3-phosphate) by esterifying an acyl-group to the sn-2 position of the glycerol backbone. PA is then transferred to the inner mitochondrial membrane to continue cardiolipin synthesis. Fourth, magnesium-dependent phosphatidate cytidylyltransferase catalyzes the conversion of PA into CDP-diacylglycerol. Fifth, CDP-diacylglycerol--glycerol-3-phosphate 3-phosphatidyltransferase synthesizes phosphatidylglycerophosphate (PGP). Sixth, phosphatidylglycerophosphatase and protein-tyrosine phosphatase dephosphorylates PGP to form phosphatidylglycerol (PG). Last, cardiolipin synthase catalyzes the synthesis of cardiolipin by transferring a phosphatidyl group from a second CDP-diacylglycerol to PG. It requires a divalent metal cation cofactor. Newly synthesized cardiolipins undergo remodeling, a process carried out by the enzyme tafazzin. A mutated tafazzin gene disrupts this post-synthetic remodeling and causes Barth syndrome (BTHS), an X-linked human disease (PMID: 16973164). BTHS patients seem to lack acyl specificity and consequently, many potential cardiolipin species can exist (PMID: 16226238).

References
PMID 16678169, PMID 21173190, PMID 22409430, PMID 18238778, PMID 16460752, PMID 24549054, PMID 7772607, PMID 14702039, PMID 17974005